"Lipid metabolism" in an organism or community that the file does not name
Subsystem of iPfu, Genome-scale metabolic model of Pyrococcus furiosus Strain DSM 3638 (zhanglab/GEM-iPfu), a genome-scale metabolic model of an organism or community that the file does not name. It holds 22 reactions and 17 genes.

1. UTP:N-acetyl-alpha-D-glucosamine-1-phosphate uridylyltransferase, EC 2.7.7.23
   UTP + N-Acetyl-D-glucosamine 1-phosphate <-> Diphosphate + UDP-N-acetyl-D-glucosamine  (cytosol)
   Genes: PF0235

2. Mevalonate kinase (MVK), EC 2.7.1.36
   ATP + (R)-Mevalonate (MEV) <-> ADP + (R)-5-Phosphomevalonate (5pMEV)  (cytosol)
   Genes: PF1637
   Evidence: PMID 23192048, 25505460

3. Phosphomevalonate decarboxylase
   (R)-5-Phosphomevalonate (5pMEV) <-> H2O + CO2 + Isopentyl phosphate (IP)  (cytosol)
   Genes: PF1638

4. Isopentenyl phosphate kinase (IPK), EC 2.7.4.26
   ATP + Isopentyl phosphate (IP) <-> ADP + Isopentenyl diphosphate (IPP)  (cytosol)
   Genes: PF1636
   Evidence: PMID 16621811

5. Dimethylallyl-diphosphate:isopentenyl-diphosphate dimethylallyltranstransferase (IdsA), EC 2.5.1.1
   Isopentenyl diphosphate (IPP) + Dimethylallyl diphosphate <-> Diphosphate + Geranyl diphosphate  (cytosol)
   Genes: PF1102
   Evidence: PMID 15541397

6. Geranyl-diphosphate:isopentenyl-diphosphate geranyltrans-transferase (IdsA), EC 2.5.1.10
   Isopentenyl diphosphate (IPP) + Geranyl diphosphate <-> Diphosphate + Farnesyl diphosphate  (cytosol)
   Genes: PF1102
   Evidence: PMID 15541397

7. trans,trans-Farnesyl-diphosphate:isopentenyl-diphosphate farnesyltranstransferase, EC 2.5.1.29
   Isopentenyl diphosphate (IPP) + Farnesyl diphosphate <-> Diphosphate + Geranylgeranyl diphosphate  (cytosol)
   Genes: PF1102
   Evidence: PMID 15541397

8. Geranylgeranylglyceryl phosphate synthase (GGGP synthase), EC 2.5.1.41
   Geranylgeranyl diphosphate + Glycerol 1-phosphate (Glyc1P) <-> Diphosphate + (S)-3-O-geranylgeranylglyceryl phosphate  (cytosol)
   Genes: PF1039
   Evidence: PMID 25219966

9. Digeranylgeranylglyceryl phosphate synthase (DGGGP synthase), EC 2.5.1.42
   Geranylgeranyl diphosphate + (S)-3-O-geranylgeranylglyceryl phosphate <-> Diphosphate + digeranylgeranylglyceryl phosphate (DGGGP)  (cytosol)
   Genes: PF1963
   Evidence: PMID 25219966

10. CDP-Archaeol synthase (CarS), EC 2.7.7.67
   CTP + digeranylgeranylglyceryl phosphate (DGGGP) <-> Diphosphate + CDP-2,3-digeranylgeranyl-sn-glycerol  (cytosol)
   Genes: PF0398
   Evidence: PMID 25219966

11. CDP-alcohol phosphatidyltransferase (glycerol 1-phosphate)
   Glycerol 1-phosphate (Glyc1P) + CDP-2,3-digeranylgeranyl-sn-glycerol <-> CMP + 2,3-di-O-geranyl-sn-glycerol-1-phospho-3’-sn-glycerol phosphate  (cytosol)
   Genes: PF0462
   Evidence: PMID 25219966

12. CDP-digeranyl-sn-glycero-myo-inositol 3-phosphatidyltransferase
   myo-Inositol + CDP-2,3-digeranylgeranyl-sn-glycerol <-> CMP + 2,3-di-O-geranyl-sn-glycero-1-phospho-myo-inositol  (cytosol)
   Genes: PF0462
   Evidence: PMID 25219966

13. Archaetidylinositol hydrogenase, archaeal ferredoxin specific geranylgeranyl reductase (GGR)
   16 Proton (H+) + 16 Reduced ferredoxin (2[4Fe-4S]) (Fdred) + 2,3-di-O-geranyl-sn-glycero-1-phospho-myo-inositol -> 16 Oxidized ferredoxin (2[4Fe-4S]) (Fdox) + 2,3-O-phytanyl-sn-glycero-1-phospho-myo-inositol  (cytosol)
   Genes: PF0096 and PF0097
   Evidence: PMID 24212941, 17288560, 24214941
   Note: "The literature (pmid:24212941) showed that in archaea ferredoxin is the specific electron donor for this reductase."

14. Glycerol dialkyl glycerol tetraether synthase, FAD-dependent, archaeal ferredoxin specific geranylgeranyl phosphate reductase (GGR)
   H2O + 28 Proton (H+) + 28 Reduced ferredoxin (2[4Fe-4S]) (Fdred) + 2 digeranylgeranylglyceryl phosphate (DGGGP) -> Diphosphate + 28 Oxidized ferredoxin (2[4Fe-4S]) (Fdox) + Glycerol-dialklyl-glycerol-tetraethers  (cytosol)
   Genes: PF0096 and PF0097
   Evidence: PMID 24212941, 21515280, 27357675, 24214941
   Note: "The literature (pmid:24212941) showed that in archaea ferredoxin is the specific electron donor for this reductase."

15. Type II isopentenyl diphosphate isomerase (IDI)
   NADPH + Proton (H+) + Isopentenyl diphosphate (IPP) + coenzyme ferredoxin 420-2 (oxidized) -> NADP + Dimethylallyl diphosphate + coenzyme ferredoxin 420-2 (reduced)  (cytosol)
   Genes: PF0856
   Evidence: PMID 15336549, 28295726, 17428035

16. dTDPglucose 4,6-hydro-lyase, EC 4.2.1.46
   dTDPglucose <-> H2O + dTDP-4-dehydro-6-deoxy-D-glucose  (cytosol)
   Genes: PF1788

17. Acetoacetyl-CoA thiolases (Thiolases), EC 2.3.1.9
   2 Acetyl-CoA (AcCoA) <-> Coenzyme A (CoA) + Acetoacetyl-CoA  (cytosol)
   Genes: PF0973
   Evidence: PMID 30673855

18. 3-hydroxy-3-methylglutaryl (HMG)-CoA synthase (HMGCS), EC 2.3.3.10
   Coenzyme A (CoA) + Hydroxymethylglutaryl-CoA (HmgCoA) <-> H2O + Acetyl-CoA (AcCoA) + Acetoacetyl-CoA  (cytosol)
   Genes: PF0972
   Evidence: PMID 25505460

19. 3-hydroxy-3-methylglutaryl-coenzyme a reductase (Class I) (HMGCR), EC 1.1.1.34
   2 NADP + Coenzyme A (CoA) + (R)-Mevalonate (MEV) <-> 2 NADPH + 2 Proton (H+) + Hydroxymethylglutaryl-CoA (HmgCoA)  (cytosol)
   Genes: PF1848
   Evidence: PMID 15535874

20. sn-glycerol-1-phosphate:NAD 2-oxidoreductase, EC 1.1.1.261
   NADH + Proton (H+) + Dihydroxyacetone phosphate (DHAP) -> NAD + Glycerol 1-phosphate (Glyc1P)  (cytosol)
   Genes: PF1382

21. sn-glycerol-1-phosphate:NADP 2-oxidoreductase, EC 1.1.1.261
   NADPH + Proton (H+) + Dihydroxyacetone phosphate (DHAP) -> NADP + Glycerol 1-phosphate (Glyc1P)  (cytosol)
   Genes: PF1382
   Evidence: PMID 17347520

22. Archaetidylglycerol hydrogenase, archaeal ferredoxin specific geranylgeranyl reductase (GGR)
   16 Proton (H+) + 16 Reduced ferredoxin (2[4Fe-4S]) (Fdred) + 2,3-di-O-geranyl-sn-glycerol-1-phospho-3’-sn-glycerol -> 16 Oxidized ferredoxin (2[4Fe-4S]) (Fdox) + 2,3-di-O-phytanyl-sn-glycerol-1-phospho-3’-sn-glycerol  (cytosol)
   Genes: PF0096 and PF0097
   Evidence: PMID 24212941, 17288560
   Note: "The literature (pmid:24212941) showed that in archaea ferredoxin is the specific electron donor for this reductase."